sulfur assimilation in an organism or community that the file does not name
Subsystem of Model Exported from COBRA Toolbox (emilpaulitz/PCM), a genome-scale metabolic model of an organism or community that the file does not name. It holds 7 reactions and 7 genes.

1. APS reductase (APSR_h_EXP_1), EC 1.8.4.9
   2 Glutathione + Adenosine 5-phosphosulfate + 1.40784 prot_G00288 → Adenosine 5-monophosphate + 2 H+, proton + Sulfite + Glutathione disulfide  (chloroplast)
   Genes: ATTanz_1_1G54450
   Rhea 14141, 14142; KEGG R05717; MetaNetX MNXR188165

2. ATP sulfurylase (ATPSL_h_EXP_1), EC 2.7.7.4
   Adenosine 5-triphosphate + H+, proton + Sulfate + 7.90995 prot_G00834 → Diphosphate, Pyrophosphate + Adenosine 5-phosphosulfate  (chloroplast)
   Genes: ATTanz_1_3G32100
   Rhea 18133, 18134; KEGG R00529; MetaNetX MNXR188820

3. APS reductase (APSR_h_EXP_2), EC 1.8.4.9
   2 Glutathione + Adenosine 5-phosphosulfate + 1.43201 prot_G01106 → Adenosine 5-monophosphate + 2 H+, proton + Sulfite + Glutathione disulfide  (chloroplast)
   Genes: ATTanz_1_4G14750
   Rhea 14141, 14142; KEGG R05717; MetaNetX MNXR188165

4. ATP sulfurylase (ATPSL_h_EXP_2), EC 2.7.7.4
   Adenosine 5-triphosphate + H+, proton + Sulfate + 5.74342 prot_G01149 → Diphosphate, Pyrophosphate + Adenosine 5-phosphosulfate  (chloroplast)
   Genes: ATTanz_1_4G21840
   Rhea 18133, 18134; KEGG R00529; MetaNetX MNXR188820

5. APS reductase (APSR_h_EXP_3), EC 1.8.4.9
   2 Glutathione + Adenosine 5-phosphosulfate + 1.40344 prot_G01060 → Adenosine 5-monophosphate + 2 H+, proton + Sulfite + Glutathione disulfide  (chloroplast)
   Genes: ATTanz_1_4G29120
   Rhea 14141, 14142; KEGG R05717; MetaNetX MNXR188165

6. ATP sulfurylase (ATPSL_h_EXP_3), EC 2.7.7.4
   Adenosine 5-triphosphate + H+, proton + Sulfate + 5.76869 prot_G01279 → Diphosphate, Pyrophosphate + Adenosine 5-phosphosulfate  (chloroplast)
   Genes: ATTanz_1_5G43890
   Rhea 18133, 18134; KEGG R00529; MetaNetX MNXR188820

7. SO3 reductase (SO3R_h), EC 1.8.7.1
   7 H+, proton + Sulfite + 6 Reduced ferredoxin + 1.84197 prot_G01457 → 3 H2O, water + 6 Oxidized ferredoxin + Hydrosulfide  (chloroplast)
   Genes: ATTanz_1_5G13420
   KEGG R00859; MetaNetX MNXR104653

Genes: ATTanz_1_1G54450, ATTanz_1_4G14750, ATTanz_1_4G29120, ATTanz_1_3G32100, ATTanz_1_4G21840, ATTanz_1_5G43890, ATTanz_1_5G13420